Organism: Escherichia coli
Category: Metabolite Pathway / Metabolic

## Reactions and transport
1. Dihydroxyacetone phosphate + Hydrogen Ion + NADPH => NADP + Glycerol 3-phosphate; catalysed by glycerol-3-phosphate dehydrogenase (aerobic) (gpsA); EC 1.1.1.94
2. Acyl carrier protein (acpP) + Glycerol 3-phosphate => Acyl carrier protein (acpP) + LPA(18:1(9Z)/0:0); catalysed by Glycerol-3-phosphate acyltransferase (plsB)
3. LPA(18:1(9Z)/0:0) + Stearoyl-CoA => Coenzyme A + DG(19:1(9Z)/18:1(9Z)/0:0); catalysed by 1-acyl-sn-glycerol-3-phosphate acyltransferase (plsC)
4. Cytidine triphosphate + Hydrogen Ion + DG(19:1(9Z)/18:1(9Z)/0:0) => CDP-DG(19:1(9Z)/18:1(9Z)) + Pyrophosphate; catalysed by Phosphatidate cytidylyltransferase (cdsA)
5. CDP-DG(19:1(9Z)/18:1(9Z)) + L-Serine => Cytidine monophosphate + PS(16:0/18:0) + Hydrogen Ion; catalysed by CDP-diacylglycerol--serine O-phosphatidyltransferase (pssA)
6. CDP-DG(19:1(9Z)/18:1(9Z)) + Glycerol 3-phosphate => Cytidine monophosphate + PGP(16:0/16:0) + Hydrogen Ion; catalysed by CDP-diacylglycerol--glycerol-3-phosphate 3-phosphatidyltransferase (pgsA); EC 2.7.8.5
7. Acyl carrier protein (acpP) + LPA(18:1(9Z)/0:0) => Acyl carrier protein (acpP) + DG(19:1(9Z)/18:1(9Z)/0:0); catalysed by 1-acyl-sn-glycerol-3-phosphate acyltransferase (plsC)
8. Octadecenoyl-CoA (N-C18:1CoA) + Glycerol 3-phosphate => Coenzyme A + LPA(18:1(9Z)/0:0); catalysed by Glycerol-3-phosphate acyltransferase (plsB)
9. Water + PGP(18:1(9Z)/18:1(9Z)) => PG(18:1(9Z)/18:1(9Z)) + Phosphate; catalysed by phosphatidylglycerophosphatase (pgpB, pgpA)
10. Hydrogen Ion + PS(16:0/19:iso) => PE(16:0/19:0cycw8c) + Carbon dioxide; catalysed by Phosphatidylserine decarboxylase proenzyme (psd)
11. PE(16:0/19:0cycw8c) + PG(18:1(9Z)/18:1(9Z)) => Ethanolamine + CL(16:0/19:0cycv8c/18:1(9Z)/18:1(9Z)); catalysed by cardiolipin synthase c (clsC)

## Linked pathways
glycolysis and pyruvate dehydrogenase (SMP00807)

## Proteins
1-acyl-sn-glycerol-3-phosphate acyltransferase (plsC, P26647); Glycerol-3-phosphate dehydrogenase [NAD(P)+] (gpsA, P0A6S7); Phosphatidylglycerophosphatase A (pgpA, P18200); CDP-diacylglycerol--serine O-phosphatidyltransferase (pssA, P23830); Acyl carrier protein (acpP, P0A6A8); Glycerol-3-phosphate acyltransferase (plsB, P0A7A7); CDP-diacylglycerol--glycerol-3-phosphate 3-phosphatidyltransferase (pgsA, P0ABF8); cardiolipin synthase c (clsC, P75919); Phosphatidate cytidylyltransferase (cdsA, P0ABG1); Phosphatidylserine decarboxylase proenzyme (psd, P0A8K1); Phosphatidylglycerophosphatase B (pgpB, P0A924)

## Metabolites
CDP-DG(19:1(9Z)/18:1(9Z)); CL(16:0/19:0cycv8c/18:1(9Z)/18:1(9Z)); Carbon dioxide; Coenzyme A; Cytidine monophosphate; Cytidine triphosphate; DG(19:1(9Z)/18:1(9Z)/0:0); Dihydroxyacetone phosphate; Ethanolamine; Glycerol 3-phosphate; Hydrogen Ion; L-Serine; LPA(18:1(9Z)/0:0); NADP; NADPH; Octadecenoyl-CoA (N-C18:1CoA); PE(16:0/19:0cycw8c); PG(18:1(9Z)/18:1(9Z)); PGP(16:0/16:0); PGP(18:1(9Z)/18:1(9Z)); PS(16:0/18:0); PS(16:0/19:iso); Phosphate; Pyrophosphate; Stearoyl-CoA; Water

## Summary
Phospholipids are membrane components in E. coli. The major phospholipids of E. coli are phosphatidylethanolamine, phosphatidylglycerol, and cardiolipin. All phospholipids contain sn-glycerol-3-phosphate esterified with fatty acids at the sn-1 and sn-2 positions. The reaction starts from a glycerone phosphate (dihydroxyacetone phosphate) produced in glycolysis. The glycerone phosphate is transformed into an sn-glycerol 3-phosphate (glycerol 3 phosphate) by NADPH-driven glycerol-3-phosphate dehydrogenase. sn-Glycerol 3-phosphate is transformed to a 1-acyl-sn-glycerol 3-phosphate (lysophosphatidic acid). This can be achieved by an sn-glycerol-3-phosphate acyltransferase that interacts either with a long-chain acyl-CoA or with an acyl-[acp]. The 1-acyl-sn-glycerol 3-phosphate is transformed into a 1,2-diacyl-sn-glycerol 3-phosphate (phosphatidic acid) through a 1-acylglycerol-3-phosphate O-acyltransferase. This compound is then converted into a CPD-diacylglycerol through a CTP phosphatidate cytididyltransferase. CPD-diacylglycerol can be transformed either into an L-1-phosphatidylserine or an L-1-phosphatidylglycerol-phosphate through a phosphatidylserine synthase or a phosphatidylglycerophosphate synthase, respectively. The L-1-phosphatidylserine transforms into L-1-phosphatidylethanolamine through a phosphatidylserine decarboxylase. On the other hand, L-1-phosphatidylglycerol-phosphate gets transformed into an L-1-phosphatidyl-glycerol through a phosphatidylglycerophosphatase. These 2 products combine to produce a cardiolipin and an ethanolamine. The L-1 phosphatidyl-glycerol can also interact with cardiolipin synthase resulting in a glycerol and a cardiolipin.

## References
PMID 26443744, PMID 8041620, PMID 9278503, PMID 16738553, PMID 10074094, PMID 6251087, PMID 6997313, PMID 1557036, PMID 2995358, PMID 2002065, PMID 9205837, PMID 3042771, PMID 7610040, PMID 3003065, PMID 8195097, PMID 9097040, PMID 2846511, PMID 8940025

Pathway: Phospholipid Biosynthesis CL(16:0/19:0cycw7/18:1(9Z)/18:1(9Z)) (SMP0001418, PW001402)